# Nucleotide metabolism - Sporosarcina thermotolerans
KEGG pathway stho01232
Organism: Sporosarcina thermotolerans (Prokaryotes > Bacteria > Bacilli > Sporosarcina)
Genes are placed on KEGG's reference pathway by orthology. The organism may not use every step.
Only part of this genome's gene assignments is listed here.
Class: Pathway map

## Guanine ribonucleotide biosynthesis, IMP => GDP,GTP (module M00050, complete in this genome)
1) IMP => Xanthosine 5'-phosphate. IMP + NAD+ + H2O <=> Xanthosine 5'-phosphate + NADH + H+ (R01130, EC 1.1.1.205). Catalysed by IMP dehydrogenase: guaB (QNH10_02685).
2) Xanthosine 5'-phosphate => GMP. ATP + Xanthosine 5'-phosphate + Ammonia <=> AMP + Diphosphate + GMP (R01230, EC 6.3.5.2). Catalysed by GMP synthase (glutamine-hydrolysing): guaA (QNH10_06600). Alternatively: ATP + Xanthosine 5'-phosphate + L-Glutamine + H2O <=> AMP + Diphosphate + GMP + L-Glutamate (R01231, EC 6.3.5.2). Catalysed by GMP synthase (glutamine-hydrolysing): guaA.
3) GMP <=> GDP. ATP + GMP <=> ADP + GDP (R00332, EC 2.7.4.8). Catalysed by guanylate kinase: gmk (QNH10_11500).
4) GDP <=> GTP. ATP + GDP <=> ADP + GTP (R00330, EC 2.7.4.6). Catalysed by nucleoside-diphosphate kinase: ndk (QNH10_12740).

## Pyrimidine ribonucleotide biosynthesis, UMP => UDP/UTP,CDP/CTP (module M00052, complete in this genome)
1) UMP <=> UDP. ATP + UMP <=> ADP + UDP (R00158, EC 2.7.4.22). Catalysed by uridylate kinase: pyrH (QNH10_11960).
2) UDP <=> UTP. ATP + UDP <=> ADP + UTP (R00156, EC 2.7.4.6). Catalysed by nucleoside-diphosphate kinase: ndk.
3) UTP => CTP. ATP + UTP + Ammonia <=> ADP + Orthophosphate + CTP (R00571, EC 6.3.4.2). Catalysed by CTP synthase: QNH10_00350. Alternatively: ATP + UTP + L-Glutamine + H2O <=> ADP + Orthophosphate + CTP + L-Glutamate (R00573, EC 6.3.4.2). Catalysed by CTP synthase: QNH10_00350.
4) CTP <=> CDP. ATP + CDP <=> ADP + CTP (R00570, EC 2.7.4.6). Catalysed by nucleoside-diphosphate kinase: ndk.

## Deoxyribonucleotide biosynthesis, ADP/GDP/CDP/UDP => dATP/dGTP/dCTP/dUTP (module M00053, partly present)
1) ADP => dADP. dADP + Thioredoxin disulfide + H2O <=> Thioredoxin + ADP (R02017, EC 1.17.4.1). Catalysed by ribonucleoside-diphosphate reductase beta chain: QNH10_01020.
2) dADP <=> dATP. ATP + dADP <=> ADP + dATP (R01137, EC 2.7.4.6). Catalysed by nucleoside-diphosphate kinase: ndk.
3) New starting compound: GDP => dGDP. dGDP + Thioredoxin disulfide + H2O <=> GDP + Thioredoxin (R02019, EC 1.17.4.1). Catalysed by ribonucleoside-diphosphate reductase beta chain: QNH10_01020.
4) dGDP <=> dGTP. ATP + dGDP <=> ADP + dGTP (R01857, EC 2.7.4.6). Catalysed by nucleoside-diphosphate kinase: ndk.
5) New starting compound: CDP => dCDP. dCDP + Thioredoxin disulfide + H2O <=> Thioredoxin + CDP (R02024, EC 1.17.4.1). Catalysed by ribonucleoside-diphosphate reductase beta chain: QNH10_01020.
6) dCDP <=> dCTP. ATP + dCDP <=> ADP + dCTP (R02326, EC 2.7.4.6). Catalysed by nucleoside-diphosphate kinase: ndk.
7) New starting compound: UDP <=> dUDP. dUDP + Thioredoxin disulfide + H2O <=> Thioredoxin + UDP (R02018, EC 1.17.4.1). Catalysed by ribonucleoside-diphosphate reductase beta chain: QNH10_01020.
8) dUDP <=> dUTP. ATP + dUDP <=> ADP + dUTP (R02331, EC 2.7.4.6). Catalysed by nucleoside-diphosphate kinase: ndk.

## Adenine ribonucleotide biosynthesis, IMP => ADP,ATP (module M00049, partly present)
1) IMP => N6-(1,2-Dicarboxyethyl)-AMP. Reaction R01135.
2) N6-(1,2-Dicarboxyethyl)-AMP => AMP. Reaction R01083.
3) AMP <=> ADP. ATP + AMP <=> 2 ADP (R00127, EC 2.7.4.3). Catalysed by adenylate kinase: QNH10_04400.
4) ADP <=> ATP. ATP + NDP <=> ADP + Nucleoside triphosphate (R00331, EC 2.7.4.6). Catalysed by nucleoside-diphosphate kinase: ndk.

## Guanine ribonucleotide degradation, GMP => Urate (module M00959, partly present)
1) GMP => Guanosine. Reaction R01227.
2) Guanosine <=> Guanine. Guanosine + Orthophosphate <=> Guanine + alpha-D-Ribose 1-phosphate (R02147, EC 2.4.2.1). Catalysed by purine-nucleoside/S-methyl-5'-thioadenosine phosphorylase / adenosine deaminase: pgeF (QNH10_03955).
3) Guanine => Xanthine. Guanine + H2O <=> Xanthine + Ammonia (R01676, EC 3.5.4.3). Catalysed by guanine deaminase: QNH10_05130.
4) Xanthine => Urate. Reaction R02103 or R02107.

## Further reactions
* dUMP => dTMP. dUMP + 5,10-Methylenetetrahydrofolate <=> Dihydrofolate + dTMP (R02101, EC 2.1.1.45). Catalysed by thymidylate synthase: QNH10_13595.
* dTDP <=> dTTP. ATP + dTDP <=> ADP + dTTP (R02093, EC 2.7.4.6). Catalysed by nucleoside-diphosphate kinase: ndk.
* Adenosine => Inosine. Adenosine + H2O <=> Inosine + Ammonia (R01560, EC 3.5.4.4). Catalysed by purine-nucleoside/S-methyl-5'-thioadenosine phosphorylase / adenosine deaminase: pgeF.
* Inosine <=> Hypoxanthine. Inosine + Orthophosphate <=> Hypoxanthine + alpha-D-Ribose 1-phosphate (R01863, EC 2.4.2.1). Catalysed by purine-nucleoside/S-methyl-5'-thioadenosine phosphorylase / adenosine deaminase: pgeF.
* Adenine <=> AMP. AMP + Diphosphate <=> Adenine + 5-Phospho-alpha-D-ribose 1-diphosphate (R00190, EC 2.4.2.7). Catalysed by adenine phosphoribosyltransferase: QNH10_15655.
* Hypoxanthine => IMP. IMP + Diphosphate <=> Hypoxanthine + 5-Phospho-alpha-D-ribose 1-diphosphate (R01132, EC 2.4.2.8). Catalysed by hypoxanthine phosphoribosyltransferase: hpt (QNH10_02250).
* GMP => IMP. IMP + Ammonia + NADP+ <=> GMP + NADPH + H+ (R01134, EC 1.7.1.7). Catalysed by GMP reductase: guaC (QNH10_03250).
* Deoxyguanosine => dGMP. ATP + Deoxyguanosine <=> ADP + dGMP (R01967, EC 2.7.1.113). Catalysed by deoxyguanosine kinase: QNH10_02655.
* Guanine => GMP. GMP + Diphosphate <=> Guanine + 5-Phospho-alpha-D-ribose 1-diphosphate (R01229, EC 2.4.2.8). Catalysed by hypoxanthine phosphoribosyltransferase: hpt.
* dGMP <=> dGDP. ATP + dGMP <=> ADP + dGDP (R02090, EC 2.7.4.8). Catalysed by guanylate kinase: gmk.
* Uracil => UMP. UMP + Diphosphate <=> Uracil + 5-Phospho-alpha-D-ribose 1-diphosphate (R00966, EC 2.4.2.9). Catalysed by uracil phosphoribosyltransferase: upp (QNH10_00250); pyrimidine operon attenuation protein / uracil phosphoribosyltransferase: pyrR (QNH10_11455).
* Uridine => UMP. ATP + Uridine <=> ADP + UMP (R00964, EC 2.7.1.48). Catalysed by uridine kinase: QNH10_12330, udk (QNH10_15550), QNH10_16280.
* Uridine => UMP. GTP + Uridine <=> GDP + UMP (R00968, EC 2.7.1.48). Catalysed by uridine kinase: QNH10_12330, udk, QNH10_16280.
* Uridine <=> Uracil. Uridine + Orthophosphate <=> Uracil + alpha-D-Ribose 1-phosphate (R01876, EC 2.4.2.2). Catalysed by pyrimidine-nucleoside phosphorylase: QNH10_12430.
* Cytidine => CMP. ATP + Cytidine <=> ADP + CMP (R00513, EC 2.7.1.48). Catalysed by uridine kinase: QNH10_12330, udk, QNH10_16280.
* CMP <=> CDP. ATP + CMP <=> ADP + CDP (R00512, EC 2.7.4.25). Catalysed by CMP/dCMP kinase: cmk (QNH10_12665).
* Cytidine => CMP. GTP + Cytidine <=> GDP + CMP (R00517, EC 2.7.1.48). Catalysed by uridine kinase: QNH10_12330, udk, QNH10_16280.
* Cytidine => Uridine. Cytidine + H2O <=> Uridine + Ammonia (R01878, EC 3.5.4.5). Catalysed by cytidine deaminase: QNH10_15330.
* Cytidine <=> Cytosine. Cytidine + Orthophosphate <=> Cytosine + alpha-D-Ribose 1-phosphate (R02296, EC 2.4.2.2). Catalysed by pyrimidine-nucleoside phosphorylase: QNH10_12430.
* dCMP => dUMP. dCMP + H2O <=> dUMP + Ammonia (R01663, EC 3.5.4.12). Catalysed by dCMP deaminase: QNH10_15480.
* Deoxyuridine => dUMP. ATP + Deoxyuridine <=> ADP + dUMP (R02099, EC 2.7.1.21). Catalysed by thymidine kinase: QNH10_00305.
* Deoxycytidine => dCMP. ATP + Deoxycytidine <=> ADP + dCMP (R01666, EC 2.7.1.74). Catalysed by deoxyadenosine/deoxycytidine kinase: QNH10_02650.
* dCMP <=> dCDP. ATP + dCMP <=> ADP + dCDP (R01665, EC 2.7.4.25). Catalysed by CMP/dCMP kinase: cmk.
* Deoxycytidine => Deoxyuridine. Deoxycytidine + H2O <=> Deoxyuridine + Ammonia (R02485, EC 3.5.4.5). Catalysed by cytidine deaminase: QNH10_15330.
* Thymidine => dTMP. ATP + Thymidine <=> ADP + dTMP (R01567, EC 2.7.1.21). Catalysed by thymidine kinase: QNH10_00305.
* Thymidine <=> Thymine. Thymidine + Orthophosphate <=> Thymine + 2-Deoxy-D-ribose 1-phosphate (R01570, EC 2.4.2.2). Catalysed by pyrimidine-nucleoside phosphorylase: QNH10_12430.
* Adenosine <=> Adenine. Adenosine + Orthophosphate <=> Adenine + alpha-D-Ribose 1-phosphate (R01561, EC 2.4.2.1). Catalysed by purine-nucleoside/S-methyl-5'-thioadenosine phosphorylase / adenosine deaminase: pgeF.
* Xanthine => Xanthosine 5'-phosphate. Xanthosine 5'-phosphate + Diphosphate <=> Xanthine + 5-Phospho-alpha-D-ribose 1-diphosphate (R02142, EC 2.4.2.8). Catalysed by hypoxanthine phosphoribosyltransferase: hpt.
* XTP => Xanthosine 5'-phosphate. XTP + H2O <=> Xanthosine 5'-phosphate + Diphosphate (R02720, EC 3.6.1.66). Catalysed by XTP/dITP diphosphohydrolase: QNH10_15995.
* dIDP <=> dITP. ATP + dIDP <=> ADP + dITP (R03530, EC 2.7.4.6). Catalysed by nucleoside-diphosphate kinase: ndk.
* dITP => 2'-Deoxyinosine 5'-phosphate. dITP + H2O <=> 2'-Deoxyinosine 5'-phosphate + Diphosphate (R03531, EC 3.6.1.66). Catalysed by XTP/dITP diphosphohydrolase: QNH10_15995.
* XTP => XDP. XTP + H2O <=> XDP + Orthophosphate (R12589, EC 3.6.1.73). Catalysed by inosine/xanthosine triphosphatase: QNH10_16930.
* ITP => IDP. ITP + H2O <=> IDP + Orthophosphate (R00719, EC 3.6.1.73). Catalysed by inosine/xanthosine triphosphatase: QNH10_16930.
* IDP <=> ITP. ATP + IDP <=> ADP + ITP (R00722, EC 2.7.4.6). Catalysed by nucleoside-diphosphate kinase: ndk.
* dAMP <=> dADP. ATP + dAMP <=> ADP + dADP (R01547, EC 2.7.4.3). Catalysed by adenylate kinase: QNH10_04400.
* Deoxyadenosine => dAMP. ATP + Deoxyadenosine <=> ADP + dAMP (R02089, EC 2.7.1.76). Catalysed by deoxyadenosine/deoxycytidine kinase: QNH10_02650.

## Modules complete in this genome
* Guanine ribonucleotide biosynthesis, IMP => GDP,GTP (M00050)
* Pyrimidine ribonucleotide biosynthesis, UMP => UDP/UTP,CDP/CTP (M00052)
